Idiomarina_loihiensis_L2TR_SEED_model (yw595/SEED), a genome-scale metabolic model of Idiomarina loihiensis L2TR: subsystems with one or two reactions

Acetyl-CoA fermentation to Butyrate
1. (S)-3-Hydroxybutanoyl-CoA:NAD+ oxidoreductase, EC 1.1.1.35
   NAD + (S)-3-Hydroxybutyryl-CoA <-> NADH + H+ + Acetoacetyl-CoA  (cytosol)
   Genes: (peg.61) or (peg.949)
2. (S)-3-Hydroxybutanoyl-CoA 3-epimerase, EC 5.1.2.3
   (S)-3-Hydroxybutyryl-CoA <-> (R)-3-Hydroxybutanoyl-CoA  (cytosol)
   Genes: (peg.61) or (peg.949)

Butanol Biosynthesis
1. (S)-3-Hydroxybutanoyl-CoA hydro-lyase, EC 4.2.1.17
   (S)-3-Hydroxybutyryl-CoA <-> H2O + Crotonyl-CoA  (cytosol)
   Genes: (peg.1815) or (peg.61) or (peg.949)
2. Butanoyl-CoA:(acceptor) 2,3-oxidoreductase, EC 1.3.1.44
   NADH + H+ + Crotonyl-CoA -> NAD + Butyryl-CoA  (cytosol)
   Genes: (peg.1419) or (peg.775)

CMP-N-acetylneuraminate Biosynthesis
1. UDP-N-acetyl-D-glucosamine 2-epimerase, EC 5.1.3.14
   H2O + UDP-N-acetylglucosamine <-> UDP + N-Acetyl-D-mannosamine  (cytosol)
   Genes: (peg.718) or (peg.800)

Teichoic and lipoteichoic acids biosynthesis
1. Undecaprenyl-diphosphate phosphohydrolase, EC 3.6.1.27
   H2O + Bactoprenyl diphosphate -> Phosphate + H+ + Undecaprenylphosphate  (cytosol)
   Genes: peg.1803

dTDP-rhamnose synthesis
1. dTTP:alpha-D-glucose-1-phosphate thymidylyltransferase, EC 2.7.7.33
   Glucose-1-phosphate + TTP <-> PPi + dTDPglucose  (cytosol)
   Genes: peg.738
2. dTDPglucose 4,6-hydro-lyase, EC 4.2.1.46
   dTDPglucose -> H2O + dTDP-4-oxo-6-deoxy-D-glucose  (cytosol)
   Genes: (peg.737) or (peg.877)

Pyruvate Alanine Serine Interconversions
1. L-serine ammonia-lyase, EC 4.3.1.15
   L-Serine -> NH3 + Pyruvate  (cytosol)
   Genes: peg.1519
2. L-Alanine:NAD+ oxidoreductase (deaminating), EC 1.4.1.1
   H2O + NAD + L-Alanine <-> NADH + NH3 + Pyruvate + H+  (cytosol)
   Genes: peg.819

Alanine biosynthesis
1. L-Valine:2-oxoglutarate aminotransferase, EC 2.6.1.6
   2-Oxoglutarate + L-Valine <-> L-Glutamate + 3-Methyl-2-oxobutanoate  (cytosol)
   Genes: peg.1215
2. L-Alanine racemase, EC 5.1.1.1
   L-Alanine <-> D-Alanine  (cytosol)
   Genes: peg.94

Methicillin resistance in Staphylococci
1. UDP-N-acetylmuramoyl-L-alanyl-D-glutamate:meso-2,6-, EC 6.3.2.13
   ATP + meso-2,6-Diaminopimelate + UDP-N-acetylmuramoyl-L-alanyl-D-glutamate -> ADP + Phosphate + H+ + UDP-N-acetylmuramoyl-L-alanyl-D-gamma-glutamyl-meso-2-6-diaminopimelate  (cytosol)
   Genes: peg.515

D-ribose utilization
1. ATP:D-ribose 5-phosphotransferase, EC 2.7.1.15
   ATP + D-Ribose <-> ADP + ribose-5-phosphate  (cytosol)
   Genes: peg.609
2. D-Ribose-5-phosphate ketol-isomerase, EC 5.3.1.6
   ribose-5-phosphate <-> D-Ribulose5-phosphate  (cytosol)
   Genes: peg.2090

Carotenoids
1. Dimethylallyl-diphosphate:isopentenyl-diphosphate, EC 2.5.1.10
   Isopentenyldiphosphate + DMAPP -> PPi + Geranyldiphosphate  (cytosol)
   Genes: (peg.2124) or (peg.570)
2. Geranyl-diphosphate:isopentenyl-diphosphate geranyltrans-transferase, EC 2.5.1.10
   Isopentenyldiphosphate + Geranyldiphosphate -> PPi + Farnesyldiphosphate  (cytosol)
   Genes: (peg.2124) or (peg.570)

Lysine degradation
1. L-Lysine 2,3-aminomutase, EC 5.4.3.2
   L-Lysine <-> L-beta-Lysine  (cytosol)
   Genes: peg.1084

Coenzyme B12 biosynthesis
1. adenosylcobyric acid:(R)-1-aminopropan-2-ol ligase (ADP-forming), EC 6.3.1.10
   ATP + 1-Aminopropan-2-ol + Adenosylcobyric acid <-> ADP + Phosphate + H+ + Adenosyl cobinamide  (cytosol)
   Genes: peg.610
2. adenosylcobyric acid:(R)-1-aminopropan-2-yl phosphate ligase, EC 6.3.1.10
   ATP + (R)-1-Aminopropan-2-yl phosphate + Adenosylcobyric acid <-> ADP + Phosphate + 2 H+ + Adenosyl cobinamide phosphate  (cytosol)
   Genes: peg.610

D-Tagatose and Galactitol Utilization
1. ATP:D-tagatose-6-phosphate 1-phosphotransferase, EC 2.7.1.144
   ATP + D-Tagatose 6-phosphate <-> ADP + D-Tagatose 1,6-biphosphate  (cytosol)
   Genes: peg.1331

Nudix proteins (nucleoside triphosphate hydrolases)
1. dUTP nucleotidohydrolase, EC 3.6.1.23
   H2O + dUTP -> PPi + dUMP  (cytosol)
   Genes: (peg.50) or (peg.599)

Aromatic amino acid degradation
1. Phenylpyruvate:oxygen oxidoreductase (hydroxylating,decarboxylating), EC 1.13.11.27
   O2 + Phenylpyruvate -> CO2 + 2-Hydroxyphenylacetate  (cytosol)
   Genes: peg.306
2. L-Phenylalanine,tetrahydrobiopterin:oxygen oxidoreductase, EC 1.14.16.1
   O2 + L-Phenylalanine + Tetrahydrobiopterin -> H2O + L-Tyrosine + Dihydrobiopterin  (cytosol)
   Genes: peg.309

Polyamine Metabolism
1. L-Arginine carboxy-lyase, EC 4.1.1.19
   L-Arginine + H+ -> CO2 + Agmatine  (cytosol)
   Genes: peg.1333
2. Agmatine amidinohydrolase, EC 3.5.3.11
   H2O + Agmatine <-> Urea + Putrescine  (cytosol)
   Genes: peg.1332

N-linked Glycosylation in Bacteria
1. UDPglucose 4-epimerase, EC 5.1.3.2
   UDP-glucose <-> UDP-galactose  (cytosol)
   Genes: (peg.205) or (peg.809) or (peg.812)

Protein Acetylation and Deacetylation in Bacteria
1. Acetate:CoA ligase (AMP-forming), EC 6.2.1.1
   ATP + CoA + Acetate + H+ <-> PPi + AMP + Acetyl-CoA  (cytosol)
   Genes: peg.1994

Di-Inositol-Phosphate biosynthesis
1. myo-Inositol 1-phosphate phosphahydrolase, EC 3.1.3.25
   H2O + Inositol 1-phosphate -> Phosphate + H+ + L-Inositol  (cytosol)
   Genes: peg.2030

Methylglyoxal Metabolism
1. (R)-S-Lactoylglutathione methylglyoxal-lyase (isomerizing), EC 4.4.1.5
   (R)-S-Lactoylglutathione <-> GSH + 2-Oxopropanal  (cytosol)
   Genes: (peg.1800) or (peg.2620)
2. S-(2-Hydroxyacyl)glutathione hydrolase, EC 3.1.2.6
   H2O + (R)-S-Lactoylglutathione -> GSH + H+ + D-Lactate  (cytosol)
   Genes: peg.1508

Sucrose Metabolism
1. UTP:alpha-D-glucose-1-phosphate uridylyltransferase, EC 2.7.7.9
   UTP + Glucose-1-phosphate <-> PPi + UDP-glucose  (cytosol)
   Genes: peg.1133

Protection from Reactive Oxygen Species
1. Superoxide:superoxide oxidoreductase, EC 1.15.1.1
   2 O2- -> O2 + H2O2  (cytosol)
   Genes: (peg.1704) or (peg.594)
2. hydrogen-peroxide:hydrogen-peroxide oxidoreductase, EC 1.11.1.21, 1.11.1.6
   2 H2O2 -> 2 H2O + O2  (cytosol)
   Genes: (peg.1733) or (peg.179) or (peg.2039)

Phenylalanine synthesis
1. Prephenate hydro-lyase (decarboxylating), EC 4.2.1.91
   H+ + Prephenate -> H2O + CO2 + Phenylpyruvate  (cytosol)
   Genes: peg.130

One-carbon metabolism by tetrahydropterines
1. 5-Formyltetrahydrofolate cyclo-ligase (ADP-forming), EC 6.3.3.2
   ATP + 5-Formyltetrahydrofolate -> ADP + Phosphate + 5-10-Methenyltetrahydrofolate  (cytosol)
   Genes: peg.2089

Glutathione synthesis
1. L-Glutamate:L-cysteine gamma-ligase (ADP-forming), EC 6.3.2.2
   ATP + L-Glutamate + L-Cysteine -> ADP + Phosphate + H+ + gamma-Glutamylcysteine  (cytosol)
   Genes: peg.1573
2. gamma-L-Glutamyl-L-cysteine:glycine ligase (ADP-forming), EC 6.3.2.3
   ATP + Glycine + gamma-Glutamylcysteine -> ADP + Phosphate + GSH + H+  (cytosol)
   Genes: peg.2204

Glycerolipid and Glycerophospholipid Metabolism in Bacteria
1. Glycerol:NAD+ oxidoreductase, EC 1.1.1.2
   NAD + Glycerol <-> NADH + H+ + D-Glyceraldehyde  (cytosol)
   Genes: (peg.1299) or (peg.1729) or (peg.1806) or (peg.592)
2. D-Glyceraldehyde:NAD+ oxidoreductase, EC 1.2.1.3
   H2O + NAD + D-Glyceraldehyde <-> NADH + 2 H+ + Glycerate  (cytosol)
   Genes: peg.1069

LOS core oligosaccharide biosynthesis
1. sedoheptulose 7-phosphate isomerase, EC 5.-.-.-
   Sedoheptulose7-phosphate <-> D-Glycero-D-manno-heptose7-phosphate  (cytosol)
   Genes: peg.506

Hexitol degradation
1. ATP:D-fructose-6-phosphate 1-phosphotransferase, EC 2.7.1.11
   ATP + D-fructose-6-phosphate <-> ADP + D-fructose-1,6-bisphosphate  (cytosol)
   Genes: peg.1331

Calvin-Benson cycle
1. Sedoheptulose 1,7-bisphosphate D-glyceraldehyde-3-phosphate-lyase, EC 4.1.2.13
   Sedoheptulose 1,7-bisphosphate <-> Glycerone-phosphate + D-Erythrose4-phosphate  (cytosol)
   Genes: peg.2198

Siderophore enterobactin biosynthesis and ferric enterbactin transport
1. Isochorismate pyruvate-hydrolase, EC 3.3.2.1
   H2O + Isochorismate -> Pyruvate + 2,3-Dihydroxy-2,3-dihydrobenzoate  (cytosol)
   Genes: peg.89

Serine-glyoxylate cycle
1. 5,10-Methenyltetrahydrofolate 5-hydrolase(decyclizing), EC 6.3.4.3
   H2O + 5-10-Methenyltetrahydrofolate <-> H+ + 10-Formyltetrahydrofolate  (cytosol)
   Genes: peg.367

Glyoxylate bypass
1. L-Malate glyoxylate-lyase (CoA-acetylating), EC 4.1.3.2
   H2O + Acetyl-CoA + Glyoxalate -> CoA + H+ + L-Malate  (cytosol)
   Genes: peg.575

Menaquinone and Phylloquinone Biosynthesis
1. rxn04674, EC 2.1.1.-
   S-Adenosyl-L-methionine + Demethylphylloquinone -> S-Adenosyl-homocysteine + H+ + Vitamin K1  (cytosol)
   Genes: peg.2360

Lipid A-Ara4N pathway ( Polymyxin resistance )
1. UDPglucose:NAD+ oxidoreductase, EC 1.1.1.22
   H2O + 2 NAD + UDP-glucose <-> 2 NADH + 3 H+ + UDPglucuronate  (cytosol)
   Genes: peg.734

tRNA processing
1. Uracil hydro-lyase (adding D-ribose 5-phosphate), EC 4.2.1.70
   Uracil + ribose-5-phosphate <-> H2O + Pseudouridine 5'-phosphate  (cytosol)
   Genes: (peg.1275 and peg.1584 and peg.1600 and peg.2211) or (peg.785 and peg.942)

Fermentations: Mixed acid
1. Ethanol:NAD+ oxidoreductase, EC 1.1.1.1
   NAD + Ethanol <-> NADH + H+ + Acetaldehyde  (cytosol)
   Genes: (peg.1299) or (peg.1729) or (peg.1806) or (peg.592)

Glu-tRNA(Gln) transamidation
1. L-Glutamate:tRNA(Glu) ligase (AMP-forming), EC 6.1.1.24
   ATP + L-Glutamate + H+ + tRNA-Glu -> PPi + AMP + L-Glutamyl-tRNA-Glu  (cytosol)
   Genes: peg.1641

Inorganic Sulfur Assimilation
1. Ferredoxin:NADP+ oxidoreductase, EC 1.18.1.2
   NADP + H+ + Reducedferredoxin <-> NADPH + Oxidizedferredoxin  (cytosol)
   Genes: (peg.20) or (peg.2488)
2. Adenosine 3',5'-bisphosphate 3'(2')-phosphohydrolase, EC 3.1.3.7
   H2O + Adenosine 3-5-bisphosphate -> Phosphate + AMP + H+  (cytosol)
   Genes: (peg.408) or (peg.886)

D-galactarate, D-glucarate and D-glycerate catabolism
1. (R)-Glycerate:NAD+ oxidoreductase, EC 1.1.1.60
   NAD + Glycerate <-> NADH + H+ + Tartronate semialdehyde  (cytosol)
   Genes: peg.1651

Acetoin, butanediol metabolism
1. (S,S)-Butane-2,3-diol:NAD+ oxidoreductase, EC 1.1.1.76
   NAD + (S,S)-2,3-Butanediol <-> NADH + H+ + (S)-Acetoin  (cytosol)
   Genes: peg.589

Terminal cytochrome C oxidases
1. Ferrocytochrome-c:oxygen oxidoreductase, EC 1.9.3.1
   O2 + 4 H+ + 4 Cytochrome c2+ <-> 2 H2O + 4 Cytochrome c3+  (cytosol)
   Genes: (peg.1497 and peg.1498 and peg.1499 and peg.1500) or (peg.193 and peg.221 and peg.253)

Chorismate Synthesis
1. Chorismate pyruvatemutase, EC 5.4.99.5
   Chorismate -> Prephenate  (cytosol)
   Genes: peg.1532

Glyoxylate Synthesis
1. Isocitrate glyoxylate-lyase, EC 4.1.3.1
   Isocitrate <-> Succinate + Glyoxalate  (cytosol)
   Genes: peg.546